Tyrosine Biosynthesis (PW300332)

Organism: Campylobacter lari RM2100
Category: Metabolic
Propagated by homology from PW000806

Description
Tyrosine is one of the amino acid used in protein synthesis. The tyrosine biosynthesis pathways is connected with the chorismate biosynthesis pathway. Chorismate biosynthesis produce the chorismate, which can further be converted to prephenate by T-protein. Combined with cofactor, NAD, prephenate has been further converted to 4-Hydroxyphenylpyruvic acid by T-protein with generated NADH and carbon dioxide. Tyrosine aminotransferase catalyzes 4-Hydroxyphenylpyruvic acid to tyrosine, and also converts glutamic acid to oxoglutaric acid. Tyrosine will be further catalyzed into various molecules such as 2-iminoacetate, p-Cresol, 5'Deoxyadenosine and L-Methionine; or it will be exported from cell via the lysine exporter.